combine_halo_meta100_iJO1366_gap_fill_with_core_biomass_without_missing_genes (Halo-GEM): Transport, Inner Membrane
Organism: an organism that the file does not name
3 reactions and 4 genes.

- Chitobiose + phosphoenolpyruvate => Diacetylchitobiose-6-phosphate + pyruvate in the cytosol. Chitobiose transport via PEP:Pyr PTS (periplasm), encoded by g3397. MetaNetX MNXR96715.
- Protein disulfide isomerase II (oxidized) + Fused thiol:disulfide interchange protein (reduced) => Protein disulfide isomerase II (reduced) + Fused thiol:disulfide interchange protein (oxidized) in the cytosol. Thiol:disulfide reductase (DsbC), encoded by g0077 and g2404. MetaNetX MNXR104764.
- Fused thiol:disulfide interchange protein (reduced) + Periplasmic disulfide isomerase/thiol-disulphide oxidase (oxidized) => Fused thiol:disulfide interchange protein (oxidized) + Periplasmic disulfide isomerase/thiol-disulphide oxidase (reduced) in the cytosol. Thiol:disulfide reductase (DsbG), encoded by g0077 and g0637. MetaNetX MNXR104765.